One subsystem of Lactobacillus murinus strain UBA3408 (Tjmoutinho/Lactobacillus), a genome-scale metabolic model of Ligilactobacillus murinus: 3 reactions and 3 genes.
The model file names no subsystems; reactions are grouped by the subsystem or pathway that their identifiers have in BiGG, VMH, KEGG or MetaCyc, so a group may be only a fragment of its pathway.

1. galactarate hydro-lyase (5-dehydro-4-deoxy-D-glucarate-forming), EC 4.2.1.42
   D-Mucic acid => H2O + 5-Dehydro-4-deoxy-D-glucarate  (cytosol)
   Genes: 1622_._18_._peg_._76

2. L-ascorbate 6-phosphate lactonase, EC 3.1.1.-
   H2O + L-Ascorbate 6-phosphate => 3-keto-L-gulonate-6-phosphate  (cytosol)
   Genes: 1622_._18_._peg_._613

3. rxn07493, EC 2.7.7.-, 2.7.7.69
   Phosphate + H+ + GDP-L-galactose <=> GDP + L-Galactose 1-phosphate  (cytosol)
   Genes: 1622_._18_._peg_._421

Genes: 1622_._18_._peg_._76, 1622_._18_._peg_._613, 1622_._18_._peg_._421

Subsystem: Ascorbate and aldarate metabolism